Cysteine and methionine metabolism in Methylocella silvestris (strain BL2 / DSM 15510 / NCIMB 13906)
Subsystem of Path2Models BMID000000141260, a genome-scale metabolic model of Methylocella silvestris (strain BL2 / DSM 15510 / NCIMB 13906). It holds 34 reactions and 43 genes.
The model assigns no subsystems; reactions are grouped by the KEGG pathway of their KEGG reaction, so a group may be only a fragment of its pathway. Arrows are two-way because the pipeline did not curate directions.

reaction | equation | compartment | EC | gene rule | PMID
ATP:L-aspartate 4-phosphotransferase | ATP + L-aspartate(1-) <=> 4-phosphonato-L-aspartic acid(2-) + ADP | intracellular | 2.7.2.4 | Msil_1562 or MetaCyc_GCND_1603_MONOMER or MetaCyc_GCND_1604_MONOMER or MetaCyc_GCND_2439_MONOMER or MetaCyc_GCND_1591_MONOMER | -
L-Aspartate-4-semialdehyde:NADP+ oxidoreductase (phosphorylating) | H(+) + 4-phosphonato-L-aspartic acid(2-) + NADPH <=> L-aspartate 4-semialdehyde + NADP(+) + phosphate | intracellular | 1.2.1.11 | Msil_3514 or MetaCyc_GCND_3567_MONOMER | -
L-Homoserine:NAD+ oxidoreductase | H(+) + NADH(2-) + L-aspartate 4-semialdehyde <=> L-homoserine zwitterion + NAD(+) | intracellular | 1.1.1.3 | Msil_2074 | -
L-homoserine:NADP+ oxidoreductase | H(+) + L-aspartate 4-semialdehyde + NADPH <=> L-homoserine zwitterion + NADP(+) | intracellular | 1.1.1.3 | Msil_2074 or MetaCyc_GCND_2111_MONOMER | -
Acetyl-CoA:L-homoserine O-acetyltransferase | CoA + O-acetyl-L-homoserine zwitterion <=> acetyl-CoA(4-) + L-homoserine zwitterion | intracellular | 2.3.1.31 | Msil_1023 or Msil_2478 or MetaCyc_GCND_1045_MONOMER | -
acetyl-CoA:L-serine O-acetyltransferase | CoA + O-acetyl-L-serine zwitterion <=> acetyl-CoA(4-) + L-serine | intracellular | 2.3.1.30 | Msil_2419 or Msil_3618 or MetaCyc_GCND_2463_MONOMER or MetaCyc_GCND_3673_MONOMER | -
L-Serine hydro-lyase | 2-aminoacrylic acid + H2O <=> L-serine | intracellular | 4.3.1.17 | Msil_1803 | -
L-serine hydro-lyase (adding homocysteine; L-cystathionine-forming) | H2O + L-cystathionine dizwitterion <=> homocysteine zwitterion + L-serine | intracellular | 4.2.1.22 | MetaCyc_GCND_181_MONOMER | -
O4-succinyl-L-homoserine:hydrogen sulfide S-(3-amino-3-carboxypropyl)transferase | O-succinyl-L-homoserinate(1-) + hydrogen sulfide <=> homocysteine zwitterion + succinate(2-) | intracellular | 2.5.1.-, 2.5.1.48, 4.2.99.9 | Msil_1016 or Msil_0328 | -
5-Methyltetrahydrofolate:L-homocysteine S-methyltransferase | L-methionine zwitterion + (6S)-5,6,7,8-tetrahydrofolate <=> homocysteine zwitterion + 5-methyltetrahydrofolate(2-) | intracellular | 2.1.1.13, 2.1.1.14 | Msil_3545 or MetaCyc_GCND_3598_MONOMER | -
L-cystathionine L-homocysteine-lyase (deaminating; pyruvate-forming) | H2O + L-cystathionine dizwitterion <=> homocysteine zwitterion + NH4(+) + pyruvate | intracellular | 4.4.1.8 | Msil_1707 or MetaCyc_GCND_1736_MONOMER | -
S-Adenosyl-L-homocysteine hydrolase | S-adenosyl-L-homocysteine + H2O <=> homocysteine zwitterion + adenosine | intracellular | 3.3.1.1 | Msil_0931 or MetaCyc_GCND_953_MONOMER | -
O-acetyl-L-homoserine acetate-lyase (L-homocysteine forming) | H(+) + thioredoxin + trioxidosulfanidosulfate(1-) + O-acetyl-L-homoserine zwitterion <=> homocysteine zwitterion + thioredoxin disulfide + acetate + HSO(3)(-) | intracellular | 2.5.1.49 | Msil_0328 or Msil_0179 | -
O3-acetyl-L-serine:hydrogen-sulfide 2-amino-2-carboxyethyltransferase | acetate + L-cysteine zwitterion <=> O-acetyl-L-serine zwitterion + hydrogen sulfide | intracellular | 2.5.1.47, 2.5.1.49, 2.5.1.65, 4.2.99.8 | Msil_0178 or Msil_0499 or MetaCyc_GCND_181_MONOMER | -
O3-Acetyl-L-serine acetate-lyase (adding hydrogen sulfide) | H(+) + S-sulfo-L-cysteine + acetate <=> trioxidosulfanidosulfate(1-) + O-acetyl-L-serine zwitterion | intracellular | 2.5.1.47, 2.5.1.48 | MetaCyc_GCND_181_MONOMER | -
3-Mercaptopyruvate:cyanide sulfurtransferase | pyruvate + trioxidosulfanidosulfate(1-) <=> 3-mercaptopyruvate + HSO(3)(-) | intracellular | 2.8.1.2 | Msil_0430 | -
L-cysteine:2-oxoglutarate aminotransferase | 2-oxoglutarate + L-cysteine zwitterion <=> 3-mercaptopyruvate + glutamate(1-) | intracellular | 2.6.1.1 | Msil_2961 | -
L-Cysteine:2-oxoglutarate aminotransferase | 2-oxoglutarate + L-cysteine zwitterion <=> 3-mercaptopyruvate + L-glutamate | intracellular | 2.6.1.1, 2.6.1.3 | Msil_2961 | -
L-cysteate:2-oxoglutarate aminotransferase | 2-oxoglutarate + L-cysteate(1-) <=> 3-sulfonatopyruvate(2-) + L-glutamate | intracellular | 2.6.1.1 | Msil_2961 | -
3-sulfino-L-alanine:2-oxoglutarate aminotransferase | 2-oxoglutarate + 3-sulfino-L-alanine <=> 3-sulfinyl-pyruvate + L-glutamate | intracellular | 2.6.1.-, 2.6.1.1 | Msil_2961 | -
L-Cysteine hydrogen-sulfide-lyase (deaminating; pyruvate-forming) | H2O + L-cysteine zwitterion <=> H(+) + NH4(+) + pyruvate + hydrogen sulfide | intracellular | 4.1.99.1, 4.4.1.1, 4.4.1.8 | Msil_1707 | -
O-acetyl-L-homoserine:hydrogen sulfide S-(3-amino-3-carboxypropyl)transferase | O-acetyl-L-homoserine zwitterion + hydrogen sulfide <=> homocysteine zwitterion + acetate | intracellular | 2.5.1.49, 4.2.99.10, 4.2.99.8 | Msil_0179 or Msil_0328 or MetaCyc_GCND_182_MONOMER | -
O-Acetyl-L-homoserine succinate-lyase (adding cysteine) | H(+) + acetate + L-cystathionine dizwitterion <=> L-cysteine zwitterion + O-acetyl-L-homoserine zwitterion | intracellular | 2.5.1.48, 2.5.1.49, 4.2.99.9 | Msil_0328 | -
O-Succinyl-L-homoserine succinate-lyase (adding cysteine) | H(+) + succinate(2-) + L-cystathionine dizwitterion <=> L-cysteine zwitterion + O-succinyl-L-homoserinate(1-) | intracellular | 2.5.1.48, 4.2.99.9 | Msil_0328 or MetaCyc_GCND_334_MONOMER or MetaCyc_GCND_1038_MONOMER | -
L-Cysteine:oxygen oxidoreductase | H(+) + 3-sulfino-L-alanine <=> dioxygen + L-cysteine zwitterion | intracellular | 1.13.11.20 | MetaCyc_GCND_2717_MONOMER | -
L-cystathionine cysteine-lyase (deaminating; 2-oxobutanoate-forming) | H2O + L-cystathionine dizwitterion <=> NH4(+) + 2-oxobutanoate + L-cysteine zwitterion | intracellular | 4.4.1.1 | MetaCyc_GCND_181_MONOMER | -
O-Succinyl-L-homoserine succinate-lyase (deaminating; 2-oxobutanoate-forming) | H(+) + H2O + O-succinyl-L-homoserinate(1-) <=> 2 H(+) + NH4(+) + 2-oxobutanoate + succinate(2-) | intracellular | 2.5.1.48, 4.2.99.9 | Msil_0328 or MetaCyc_GCND_334_MONOMER or MetaCyc_GCND_1038_MONOMER | -
L-Cystine L-Cysteine-lyase (deaminating) | H2O + L-cystine zwitterion <=> NH4(+) + pyruvate + 3-disulfanyl-L-alanine zwitterion | intracellular | 4.4.1.1, 4.4.1.8 | Msil_1707 | -
S-Adenosyl-L-methionine:L-homocysteine S-methyltransferase | H(+) + S-adenosyl-L-homocysteine + L-methionine zwitterion <=> homocysteine zwitterion + S-adenosyl-L-methionine | intracellular | 2.1.1.-, 2.1.1.10 | Msil_3545 | -
S-Adenosyl-L-methionine:DNA (cytosine-5-)-methyltransferase | H(+) + a DNA 5-methylcytosine + S-adenosyl-L-homocysteine <=> DNA-Cytosines + S-adenosyl-L-methionine | intracellular | 2.1.1.37 | Msil_0547 or Msil_1337 or MetaCyc_GCND_556_MONOMER or MetaCyc_GCND_1362_MONOMER | -
Trimethylaminoacetate:L-homosysteine S-methyltransferase | homocysteine zwitterion + betaine <=> N,N-dimethylglycine zwitterion + L-methionine zwitterion | intracellular | 2.1.1.5 | Msil_3545 | -
5-Methyltetrahydropteroyltri-L-glutamate:L-homocysteine S-methyltransferase | homocysteine zwitterion + 5-methyltetrahydropteroyltri-L-glutamate(4-) <=> tetrahydropteroyltri-L-glutamate(4-) + L-methionine zwitterion | intracellular | 2.1.1.14 | Msil_3545 | -
5-Methylthio-5-deoxy-D-ribose-1-phosphate ketol-isomerase | S-methyl-5-thio-alpha-D-ribose 1-phosphate(2-) <=> S-methyl-5-thio-D-ribulose 1-phosphate(2-) | intracellular | 5.3.1.23 | Msil_3353 or MetaCyc_GCND_3405_MONOMER | -
S-methyl-5'-thioadenosine:phosphate S-methyl-5-thio-alpha-D-ribosyl-transferase | adenine + S-methyl-5-thio-alpha-D-ribose 1-phosphate(2-) <=> 5'-S-methyl-5'-thioadenosine + phosphate | intracellular | 2.4.2.28 | Msil_2145 or MetaCyc_GCND_2183_MONOMER | -